One subsystem of EMBL GEMs Afipia birgiae 34632, a genome-scale metabolic model of Afipia birgiae 34632: 3 reactions and 1 gene.
The model file names no subsystems; reactions are grouped by the subsystem or pathway that their identifiers have in BiGG, VMH, KEGG or MetaCyc, so a group may be only a fragment of its pathway.

- 5,6-dihydrouracil + H2O -> H+ + N-Carbamoyl-beta-alanine in the cytosol. Dihydropyrimidinase (5,6-dihydrouracil) (EC 3.5.2.2), no gene assigned.
- 2 H+ + H2O + N-Carbamoyl-beta-alanine -> Beta-Alanine + CO2 + Ammonium in the cytosol. B-ureidopropionase (EC 3.5.1.6), encoded by WP_019198044.1.
- 5,6-dihydrouracil + Nicotinamide adenine dinucleotide phosphate <-> H+ + Nicotinamide adenine dinucleotide phosphate - reduced + Uracil in the cytosol. Dihydrouracil dehydrogenase (NADP) (EC 1.3.1.2), no gene assigned.

Subsystem: Pyrimidine catabolism